superpathway of cytosolic glycolysis (plants), pyruvate dehydrogenase and TCA cycle in an organism or community that the file does not name
Subsystem of cochliobolus_maize_leaf_community (niazchebuet/mazie_CH), a genome-scale metabolic model of an organism or community that the file does not name. It holds 4 reactions and 7 genes.
The model file names no subsystems; reactions are grouped by the subsystem or pathway that their identifiers have in BiGG, VMH, KEGG or MetaCyc, so a group may be only a fragment of its pathway.

1. 2-Oxoglutarate dehydrogenase complex (R08549[m])
   NAD + CoA + 2-Ketoglutarate → H+ + NADH + CO2 + Suc-CoA  (mitochondrion)
   Genes: GRMZM2G151169 or GRMZM2G142863 or GRMZM2G151169 or GRMZM2G151041 or GRMZM2G151169 or GRMZM2G073774 or GRMZM2G151169 or GRMZM2G145595 or GRMZM2G151169 or GRMZM2G152958 or GRMZM2G151169 or AC191387.3_FG009 or GRMZM2G142863 or GRMZM2G151041 or GRMZM2G142863 or GRMZM2G073774 or GRMZM2G142863 or GRMZM2G145595 or GRMZM2G142863 or GRMZM2G152958 or GRMZM2G142863 or AC191387.3_FG009 or GRMZM2G151041 or GRMZM2G073774 or GRMZM2G151041 or GRMZM2G145595 or GRMZM2G151041 or GRMZM2G152958 or GRMZM2G151041 or AC191387.3_FG009 or GRMZM2G073774 or GRMZM2G145595 or GRMZM2G073774 or GRMZM2G152958 or GRMZM2G073774 or AC191387.3_FG009 or GRMZM2G145595 or GRMZM2G152958 or GRMZM2G145595 or AC191387.3_FG009 or GRMZM2G152958 or AC191387.3_FG009

2. 2-Oxoglutarate dehydrogenase complex (R08549[p])
   CoA + NAD + 2-Ketoglutarate → H+ + CO2 + NADH + Suc-CoA  (compartment p)
   Genes: GRMZM2G151169 or GRMZM2G142863 or GRMZM2G151169 or GRMZM2G151041 or GRMZM2G151169 or GRMZM2G073774 or GRMZM2G151169 or GRMZM2G145595 or GRMZM2G151169 or GRMZM2G152958 or GRMZM2G151169 or AC191387.3_FG009 or GRMZM2G142863 or GRMZM2G151041 or GRMZM2G142863 or GRMZM2G073774 or GRMZM2G142863 or GRMZM2G145595 or GRMZM2G142863 or GRMZM2G152958 or GRMZM2G142863 or AC191387.3_FG009 or GRMZM2G151041 or GRMZM2G073774 or GRMZM2G151041 or GRMZM2G145595 or GRMZM2G151041 or GRMZM2G152958 or GRMZM2G151041 or AC191387.3_FG009 or GRMZM2G073774 or GRMZM2G145595 or GRMZM2G073774 or GRMZM2G152958 or GRMZM2G073774 or AC191387.3_FG009 or GRMZM2G145595 or GRMZM2G152958 or GRMZM2G145595 or AC191387.3_FG009 or GRMZM2G152958 or AC191387.3_FG009

3. 2-Oxoglutarate dehydrogenase complex (R08549[n])
   NAD + CoA + 2-Ketoglutarate → H+ + NADH + CO2 + Suc-CoA  (nucleus)
   Genes: GRMZM2G151169 or GRMZM2G142863 or GRMZM2G151169 or GRMZM2G151041 or GRMZM2G151169 or GRMZM2G073774 or GRMZM2G151169 or GRMZM2G145595 or GRMZM2G151169 or GRMZM2G152958 or GRMZM2G151169 or AC191387.3_FG009 or GRMZM2G142863 or GRMZM2G151041 or GRMZM2G142863 or GRMZM2G073774 or GRMZM2G142863 or GRMZM2G145595 or GRMZM2G142863 or GRMZM2G152958 or GRMZM2G142863 or AC191387.3_FG009 or GRMZM2G151041 or GRMZM2G073774 or GRMZM2G151041 or GRMZM2G145595 or GRMZM2G151041 or GRMZM2G152958 or GRMZM2G151041 or AC191387.3_FG009 or GRMZM2G073774 or GRMZM2G145595 or GRMZM2G073774 or GRMZM2G152958 or GRMZM2G073774 or AC191387.3_FG009 or GRMZM2G145595 or GRMZM2G152958 or GRMZM2G145595 or AC191387.3_FG009 or GRMZM2G152958 or AC191387.3_FG009

4. 2-Oxoglutarate dehydrogenase complex (R08549[q])
   NAD + CoA + 2-Ketoglutarate → NADH + CO2 + H+ + Suc-CoA  (q)
   Genes: GRMZM2G151169 or GRMZM2G142863 or GRMZM2G151169 or GRMZM2G151041 or GRMZM2G151169 or GRMZM2G073774 or GRMZM2G151169 or GRMZM2G145595 or GRMZM2G151169 or GRMZM2G152958 or GRMZM2G151169 or AC191387.3_FG009 or GRMZM2G142863 or GRMZM2G151041 or GRMZM2G142863 or GRMZM2G073774 or GRMZM2G142863 or GRMZM2G145595 or GRMZM2G142863 or GRMZM2G152958 or GRMZM2G142863 or AC191387.3_FG009 or GRMZM2G151041 or GRMZM2G073774 or GRMZM2G151041 or GRMZM2G145595 or GRMZM2G151041 or GRMZM2G152958 or GRMZM2G151041 or AC191387.3_FG009 or GRMZM2G073774 or GRMZM2G145595 or GRMZM2G073774 or GRMZM2G152958 or GRMZM2G073774 or AC191387.3_FG009 or GRMZM2G145595 or GRMZM2G152958 or GRMZM2G145595 or AC191387.3_FG009 or GRMZM2G152958 or AC191387.3_FG009

Genes: GRMZM2G151169, GRMZM2G142863, GRMZM2G151041, GRMZM2G073774, GRMZM2G145595, GRMZM2G152958, AC191387.3_FG009